Pentose phosphate pathway in Homo sapiens
Subsystem of S1SBMLmodel (MolecularBioinformatics/NAD-GSMM), a genome-scale metabolic model of Homo sapiens. It holds 6 reactions and 5 genes.

1. GND 6-Phospho-D-gluconate + NADP+ --> D-Ribulose 5-phosphate + CO2 + NADPH + H+ (GND), EC 1.1.1.44
   6-Phospho-D-gluconate + NADP <=> CO2 + NADPH + D-Ribulose 5-phosphate  (unknownCompartment1)
   Genes: PGD

2. RPI D-Ribose 5-phosphate --> D-Ribulose 5-phosphate (RPI), EC 5.3.1.6
   D-Ribose 5-phosphate <=> D-Ribulose 5-phosphate  (unknownCompartment1)
   Genes: RPIA

3. RPE D-Ribulose 5-phosphate --> D-Xylulose 5-phosphate (RPE), EC 5.1.3.1
   D-Ribulose 5-phosphate <=> D-Xylulose 5-phosphate  (unknownCompartment1)
   Genes: RPEL1

4. TKT1 D-Ribose 5-phosphate + D-Xylulose 5-phosphate --> Sedoheptulose 7-phosphate + D-Glyceraldehyde 3-phosphate (TKT1), EC 2.2.1.1
   D-Ribose 5-phosphate + D-Xylulose 5-phosphate <=> D-Glyceraldehyde 3-phosphate + Sedoheptulose 7-phosphate  (unknownCompartment1)
   Genes: TKT

5. TALA Sedoheptulose 7-phosphate + D-Glyceraldehyde 3-phosphate --> D-Erythrose 4-phosphate + beta-D-Fructose 6-phosphate (TALA), EC 2.2.1.2
   D-Glyceraldehyde 3-phosphate + Sedoheptulose 7-phosphate <=> D-Erythrose 4-phosphate + D-Fructose 6-phosphate  (unknownCompartment1)
   Genes: TALDO1

6. TKT2 D-Erythrose 4-phosphate + D-Xylulose 5-phosphate --> beta-D-Fructose 6-phosphate + D-Glyceraldehyde 3-phosphate (TKT2), EC 2.2.1.1
   D-Erythrose 4-phosphate + D-Xylulose 5-phosphate <=> D-Fructose 6-phosphate + D-Glyceraldehyde 3-phosphate  (unknownCompartment1)
   Genes: TKT